KBase model GCF_000259275.1: Fatty acid biosynthesis
Organism: Helicobacter cetorum MIT 99-5656
28 reactions and 8 genes.
The model file names no subsystems; reactions are grouped by the subsystem or pathway that their identifiers have in BiGG, VMH, KEGG or MetaCyc, so a group may be only a fragment of its pathway.

- ATP + H2CO3 + Holo-[carboxylase] <-> ADP + Phosphate + H+ + Carboxybiotin-carboxyl-carrier protein in the cytosol. biotin-carboxyl-carrier-protein:carbon-dioxide ligase (ADP-forming) (EC 6.3.4.14), encoded by HCD_RS07510 and HCD_RS07515.
- NADH + 2 H+ + (2E)-Dodecenoyl-[acp] -> NAD + Dodecanoyl-ACP in the cytosol. Dodecanoyl-[acyl-carrier protein]:malonyl-CoA C-acyltransferase(decarboxylating, oxoacyl- and enoyl-reducing) (EC 1.3.1.9, 2.3.1.86), encoded by HCD_RS00300.
- Dodecanoyl-ACP + Malonyl-acyl-carrierprotein- -> CO2 + 3-oxotetradecanoyl-acp + ACP in the cytosol. dodecanoyl-[acyl-carrier-protein]:malonyl-[acyl-carrier-protein] C-acyltransferase (decarboxylating) (EC 2.3.1.179, 2.3.1.180, 2.3.1.41), encoded by HCD_RS00265 and HCD_RS01460.
- NADP + HMA <-> NADPH + 3-oxotetradecanoyl-acp in the cytosol. (3R)-3-Hydroxytetradecanoyl-[acyl-carrier-protein]:NADP+ oxidoreductase (EC 1.1.1.100, 2.3.1.85, 2.3.1.86), encoded by HCD_RS01450 and HCD_RS06070.
- CoA + H+ + hexadecanoyl-acp <-> Palmitoyl-CoA + ACP in the cytosol. [Acyl-carrier-protein] acetyltransferase, encoded by HCD_RS03575.
- H+ + Malonyl-CoA + ACP <-> CoA + Malonyl-acyl-carrierprotein- in the cytosol. Malonyl-CoA:[acyl-carrier-protein] S-malonyltransferase (EC 2.3.1.39, 2.3.1.85, 2.3.1.86), encoded by HCD_RS03575.
- Butyryl-ACP + Malonyl-acyl-carrierprotein- -> CO2 + 3-Oxohexanoyl-[acp] + ACP in the cytosol. butyryl-[acyl-carrier protein]:malonyl-[acyl-carrier-protein] C-acyltransferase (decarboxylating) (EC 2.3.1.179, 2.3.1.180, 2.3.1.41), encoded by HCD_RS00265 and HCD_RS01460.
- NADP + D-3-Hydroxyhexanoyl-[acp] <-> NADPH + 3-Oxohexanoyl-[acp] in the cytosol. (3R)-3-Hydroxyhexanoyl-[acyl-carrier-protein]:NADP+ oxidoreductase (EC 1.1.1.100, 2.3.1.85, 2.3.1.86), encoded by HCD_RS01450 and HCD_RS06070.
- Acetyl-CoA + ACP <-> CoA + Acetyl-ACP in the cytosol. acetyl-CoA:[acyl-carrier-protein] S-acetyltransferase (EC 2.3.1.179, 2.3.1.180, 2.3.1.38), encoded by HCD_RS00265 and HCD_RS01460.
- Malonyl-acyl-carrierprotein- + Acetyl-ACP -> CO2 + Acetoacetyl-ACP + ACP in the cytosol. Acyl-[acyl-carrier-protein]:malonyl-[acyl-carrier-protein] C-acyltransferase (decarboxylating) (EC 2.3.1.179, 2.3.1.180, 2.3.1.41), encoded by HCD_RS00265 and HCD_RS01460.
- NADP + (R)-3-Hydroxybutanoyl-[acyl-carrier protein] <-> NADPH + Acetoacetyl-ACP in the cytosol. (3R)-3-Hydroxybutanoyl-[acyl-carrier protein]:NADP+ oxidoreductase (EC 1.1.1.100, 2.3.1.85, 2.3.1.86), encoded by HCD_RS01450 and HCD_RS06070.
- H2O + 2 NADP + CO2 + Myristoyl-ACP + ACP -> 2 NADPH + 2 H+ + Dodecanoyl-ACP + Malonyl-acyl-carrierprotein- in the cytosol. fatty-acyl-ACP synthase (n-C14:0ACP), mitochondrial, no gene assigned.
- H+ + Hexanoyl-ACP + Malonyl-acyl-carrierprotein- -> CO2 + 3-oxooctanoyl-acp + ACP in the cytosol. hexanoyl-[acyl-carrier protein]:malonyl-[acyl-carrier-protein] C-acyltransferase (decarboxylating) (EC 2.3.1.179, 2.3.1.180, 2.3.1.41), encoded by HCD_RS00265 and HCD_RS01460.
- NADP + (R)-3-Hydroxyoctanoyl-[acyl-carrier protein] <-> NADPH + H+ + 3-oxooctanoyl-acp in the cytosol. (3R)-3-Hydroxyoctanoyl-[acyl-carrier-protein]:NADP+ oxidoreductase (EC 1.1.1.100, 2.3.1.85, 2.3.1.86), encoded by HCD_RS01450 and HCD_RS06070.
- 3 H2O + 3 NADP + CO2 + ACP + Hexadecenoyl-ACP -> 3 NADPH + O2 + 2 H+ + Myristoyl-ACP + Malonyl-acyl-carrierprotein- in the cytosol. fatty-acyl-ACP synthase (n-C16:1ACP), mitochondrial, no gene assigned.
- Myristoyl-ACP + Malonyl-acyl-carrierprotein- -> CO2 + 3-oxohexadecanoyl-acp + ACP in the cytosol. Tetradecanoyl-[acyl-carrier protein]:malonyl-[acyl-carrier-protein] C-acyltransferase (decarboxylating) (EC 2.3.1.179, 2.3.1.180, 2.3.1.41), encoded by HCD_RS00265 and HCD_RS01460.
- NADP + R-3-hydroxypalmitoyl-acyl-carrierprotein- <-> NADPH + 3-oxohexadecanoyl-acp in the cytosol. (3R)-3-Hydroxypalmitoyl-[acyl-carrier-protein]:NADP+ oxidoreductase (EC 1.1.1.100, 2.3.1.85, 2.3.1.86), encoded by HCD_RS01450 and HCD_RS06070.
- Decanoyl-ACP + Malonyl-acyl-carrierprotein- -> CO2 + 3-oxododecanoyl-acp + ACP in the cytosol. Decanoyl-[acyl-carrier protein]:malonyl-[acyl-carrier-protein] C-acyltransferase (decarboxylating) (EC 2.3.1.179, 2.3.1.180, 2.3.1.41), encoded by HCD_RS00265 and HCD_RS01460.
- NADP + D-3-Hydroxydodecanoyl-[acp] <-> NADPH + 3-oxododecanoyl-acp in the cytosol. (3R)-3-Hydroxydodecanoyl-[acyl-carrier-protein]:NADP+ oxidoreductase (EC 1.1.1.100, 2.3.1.85, 2.3.1.86), encoded by HCD_RS01450 and HCD_RS06070.
- Octanoyl-ACP + Malonyl-acyl-carrierprotein- -> CO2 + 3-oxodecanoyl-acp + ACP in the cytosol. Octanoyl-[acyl-carrier protein]:malonyl-[acyl-carrier-protein] C-acyltransferase (decarboxylating) (EC 2.3.1.179, 2.3.1.180, 2.3.1.41), encoded by HCD_RS00265 and HCD_RS01460.
- NADP + (R)-3-Hydroxydecanoyl-[acyl-carrier protein] <-> NADPH + H+ + 3-oxodecanoyl-acp in the cytosol. (3R)-3-Hydroxydecanoyl-[acyl-carrier-protein]:NADP+ oxidoreductase (EC 1.1.1.100, 2.3.1.85, 2.3.1.86), encoded by HCD_RS01450 and HCD_RS06070.
- NADH + 2 H+ + (2E)-Decenoyl-[acp] -> NAD + Decanoyl-ACP in the cytosol. Decanoyl-[acyl-carrier protein]:malonyl-CoA C-acyltransferase(decarboxylating, oxoacyl- and enoyl-reducing) (EC 1.3.1.9, 2.3.1.86), encoded by HCD_RS00300.
- NADH + 2 H+ + But-2-enoyl-[acyl-carrier protein] -> NAD + Butyryl-ACP in the cytosol. Butyryl-[acyl-carrier protein]:malonyl-CoA C-acyltransferase(decarboxylating, oxoacyl- and enoyl-reducing) (EC 1.3.1.9, 2.3.1.86), encoded by HCD_RS00300.
- NADH + H+ + (2E)-Octadecenoyl-[acp] <-> NAD + Stearoyl-[acyl-carrier protein] in the cytosol. rxn07579 (EC 1.3.1.-, 1.3.1.9), encoded by HCD_RS00300.
- NADH + H+ + (2E)-Octenoyl-[acp] -> NAD + Octanoyl-ACP in the cytosol. Octanoyl-[acyl-carrier protein]:malonyl-CoA C-acyltransferase(decarboxylating, oxoacyl- and enoyl-reducing) (EC 1.3.1.9, 2.3.1.86), encoded by HCD_RS00300.
- NADH + H+ + (2E)-Hexadecenoyl-[acp] -> NAD + hexadecanoyl-acp in the cytosol. Hexadecanoyl-[acyl-carrier protein]:malonyl-CoA C-acyltransferase(decarboxylating, oxoacyl- and enoyl-reducing) (EC 1.3.1.9, 2.3.1.86), encoded by HCD_RS00300.
- NADH + 2 H+ + (2E)-Tetradecenoyl-[acp] -> NAD + Myristoyl-ACP in the cytosol. Tetradecanoyl-[acyl-carrier protein]:malonyl-CoA C-acyltransferase(decarboxylating, oxoacyl- and enoyl-reducing) (EC 1.3.1.9, 2.3.1.86), encoded by HCD_RS00300.
- NADH + H+ + (2E)-Hexenoyl-[acp] -> NAD + Hexanoyl-ACP in the cytosol. Hexanoyl-[acyl-carrier protein]:malonyl-CoA C-acyltransferase(decarboxylating, oxoacyl- and enoyl-reducing) (EC 1.3.1.9, 2.3.1.86), encoded by HCD_RS00300.

Genes: HCD_RS00265, HCD_RS01460, HCD_RS07510, HCD_RS07515, HCD_RS00300, HCD_RS03575, HCD_RS01450, HCD_RS06070